De Novo Triacylglycerol Biosynthesis TG(22:5(7Z,10Z,13Z,16Z,19Z)/22:5(4Z,7Z,10Z,13Z,16Z)/22:6(4Z,7Z,10Z,13Z,16Z,19Z)) (SMP0026116, PW026991)

Organism: Homo sapiens
Category: Metabolite Pathway / Metabolic

Reactions
1. NADH + Dihydroxyacetone phosphate + Hydrogen Ion => NAD + Glycerol 3-phosphate; catalyst: Glycerol-3-phosphate dehydrogenase [NAD(+)], cytoplasmic (GPD1)
2. Clupanodonoyl-CoA + Glycerol 3-phosphate => Coenzyme A + LPA(22:5(7Z,10Z,13Z,16Z,19Z)/0:0); catalyst: Glycerol-3-phosphate acyltransferase 1, mitochondrial (GPAM)
3. Osbondoyl-CoA + LPA(22:5(7Z,10Z,13Z,16Z,19Z)/0:0) => Coenzyme A + PA(22:5(7Z,10Z,13Z,16Z,19Z)/22:5(4Z,7Z,10Z,13Z,16Z)); catalyst: 1-acyl-sn-glycerol-3-phosphate acyltransferase alpha (AGPAT1)
4. Water + PA(22:5(7Z,10Z,13Z,16Z,19Z)/22:5(4Z,7Z,10Z,13Z,16Z)) => DG(22:5(7Z,10Z,13Z,16Z,19Z)/22:5(4Z,7Z,10Z,13Z,16Z)/0:0) + Phosphate; catalyst: Phosphatidate phosphatase LPIN1 (LPIN1)
5. Docosahexaenoyl-CoA + DG(22:5(7Z,10Z,13Z,16Z,19Z)/22:5(4Z,7Z,10Z,13Z,16Z)/0:0) => Coenzyme A + TG(22:5(7Z,10Z,13Z,16Z,19Z)/22:5(4Z,7Z,10Z,13Z,16Z)/22:6(4Z,7Z,10Z,13Z,16Z,19Z)); catalyst: Diacylglycerol O-acyltransferase 1 (DGAT1)

Linked pathways
Glycolysis via Dihydroxyacetone phosphate

Proteins
Glycerol-3-phosphate acyltransferase 1, mitochondrial (GPAM, Q9HCL2); Glycerol-3-phosphate dehydrogenase [NAD(+)], cytoplasmic (GPD1, P21695); 1-acyl-sn-glycerol-3-phosphate acyltransferase alpha (AGPAT1, Q99943); Diacylglycerol O-acyltransferase 1 (DGAT1, O75907); Phosphatidate phosphatase LPIN1 (LPIN1, Q14693)

Metabolites
Clupanodonoyl-CoA; Coenzyme A; DG(22:5(7Z,10Z,13Z,16Z,19Z)/22:5(4Z,7Z,10Z,13Z,16Z)/0:0); Dihydroxyacetone phosphate; Docosahexaenoyl-CoA; Glycerol 3-phosphate; Hydrogen Ion; LPA(22:5(7Z,10Z,13Z,16Z,19Z)/0:0); NAD; NADH; Osbondoyl-CoA; PA(22:5(7Z,10Z,13Z,16Z,19Z)/22:5(4Z,7Z,10Z,13Z,16Z)); Phosphate; TG(22:5(7Z,10Z,13Z,16Z,19Z)/22:5(4Z,7Z,10Z,13Z,16Z)/22:6(4Z,7Z,10Z,13Z,16Z,19Z)); Water

Summary
A triglyceride (TG, triacylglycerol, TAG, or triacylglyceride) is an ester derived from glycerol and three fatty acids. Triglycerides are the main constituents of body fat in humans and other animals, as well as vegetable fat. They are also present in the blood to enable the bidirectional transference of adipose fat and blood glucose from the liver, and are a major component of human skin oils. (Wikipedia) De novo biosynthesis of triglycerides is also known as the phosphatidic acid pathway, and it is mainly associated with the liver and adipose tissue. All membrane-localized enzymes are coloured dark green in the image. First, dihydroxyacetone phosphate (or glycerone phosphate) from glycolysis is used by the cytosolic enzyme glycerol-3-phosphate dehydrogenase [NAD(+)] to synthesize sn-glycerol 3-phosphate. Second, the mitochondrial outer membrane enzyme glycerol-3-phosphate acyltransferase esterifies an acyl-group to the sn-1 position of sn-glycerol 3-phosphate to form 1-acyl-sn-glycerol 3-phosphate (lysophosphatidic acid or LPA). The next three steps are localized to the endoplasmic reticulum membrane. The enzyme 1-acyl-sn-glycerol-3-phosphate acyltransferase converts LPA into phosphatidic acid (1,2-diacyl-sn-glycerol 3-phosphate) by esterifying an acyl-group to the sn-2 position of the glycerol backbone. Next, magnesium-dependent phosphatidate phosphatase catalyzes the conversion of phosphatidic acid into diacylglycerol. Last, the enzyme diacylglycerol O-acyltransferase synthesizes triacylglycerol from diacylglycerol and a fatty acyl-CoA.

References
PMID 18238778, PMID 21873652, PMID 16214399, PMID 8944226, PMID 24549054, PMID 7772607, PMID 14702039, PMID 17974005